Leukotriene metabolism in Homo sapiens (part 1 of 2)
Subsystem of blankName (saracardoso/Metabolic_Models), a genome-scale metabolic model of Homo sapiens. It holds 169 reactions and 205 genes.

1. MAR01084, EC 2.3.2.2
   H+ + leukotriene C4 -> 5-L-gamma-glutamyl + LTD4  (extracellular)
   Genes: GGT5 or GGT1 or GGTLC2 or GGT7 or GGT2P or GGTLC1 or GGT6
   Evidence: PMID 6122208 Closed in the default model.

2. MAR01085, EC 3.4.13.19
   H2O + LTD4 -> glycine + leukotriene E4  (extracellular)
   Genes: DPEP1 or DPEP3 or DPEP2
   Evidence: PMID 3563417, 6293969 Closed in the default model.

3. MAR01088, EC 2.3.1.-
   CoA + H+ + N-acetyl-LTE4 <-> acetyl-CoA + leukotriene E4  (cytosol)
   Genes: ZDHHC6 or HHAT or LPCAT2 or NAT14 or SH3GLB1 or ZDHHC8 or PNPLA3 or NAA10 or PORCN or ZDHHC15 or PLA2G15 or ZDHHC2 or YKT6 or NAT9 or NAA40 or LPCAT3 or NAA50 or NAA60 or LPGAT1 or MBOAT7 or PLAAT2 or NAT10 or ZDHHC4 or ESCO1 or MBOAT2 or NAT8 or LIPT1 or LPCAT1 or ZDHHC7 or ZDHHC5 or ZDHHC1 or ZDHHC12 or ZDHHC3 or ZDHHC19 or NAT16 or ZDHHC16 or ESCO2 or MBOAT1 or LCLAT1 or NAA20 or ZDHHC24 or ZDHHC14 or ZDHHC21 or LPCAT4 or ZDHHC13 or ZDHHC22 or MBOAT4 or ZDHHC20 or DGAT2L6 or ZDHHC23 or SATL1 or ZDHHC17 or ZDHHC9 or ZDHHC11 or GLYATL3 or ZDHHC18 or ZDHHC11B or NAA80
   Evidence: PMID 9870464, 9755286, 10833489, 9526099

4. MAR01087
   H+ + leukotriene E4 -> 11-trans-LTE4  (cytosol)

5. MAR01091, EC 2.3.1.-
   CoA + H+ + N-acetyl-LTE4 <-> acetyl-CoA + leukotriene E4  (nucleus)
   Genes: ZDHHC6 or HHAT or LPCAT2 or NAT14 or SH3GLB1 or ZDHHC8 or PNPLA3 or NAA10 or PORCN or ZDHHC15 or PLA2G15 or ZDHHC2 or YKT6 or NAT9 or NAA40 or LPCAT3 or NAA50 or NAA60 or LPGAT1 or MBOAT7 or PLAAT2 or NAT10 or ZDHHC4 or ESCO1 or MBOAT2 or NAT8 or LIPT1 or LPCAT1 or ZDHHC7 or ZDHHC5 or ZDHHC1 or ZDHHC12 or ZDHHC3 or ZDHHC19 or NAT16 or ZDHHC16 or ESCO2 or MBOAT1 or LCLAT1 or NAA20 or ZDHHC24 or ZDHHC14 or ZDHHC21 or LPCAT4 or ZDHHC13 or ZDHHC22 or MBOAT4 or ZDHHC20 or DGAT2L6 or ZDHHC23 or SATL1 or ZDHHC17 or ZDHHC9 or ZDHHC11 or GLYATL3 or ZDHHC18 or ZDHHC11B or NAA80
   Evidence: PMID 9870464, 9755286, 10833489, 9526099

6. MAR01093, EC 1.13.11.31, 1.13.11.34
   5,6-epoxytetraene + H2O + NADP+ <-> H+ + leukotriene A4 + NADPH + O2  (cytosol)
   Genes: ALOX5 or ALOX12
   Evidence: PMID 10224163, 9870464, 11323741

7. MAR01080, EC 3.3.2.6, 3.4.11.6
   H2O + leukotriene A4 -> leukotriene B4  (cytosol)
   Genes: LTA4H or RNPEP
   Evidence: PMID 6490615, 2995393 Closed in the default model.

8. MAR01100, EC 1.1.1.184
   leukotriene B4 + NAD+ -> 12-keto-LTB4 + H+ + NADH  (cytosol)
   Genes: DHRS4 or CBR1 or CBR3
   Evidence: PMID 9862787, 11368003, 9799565

9. MAR01107, EC 1.14.13.30
   12-keto-LTB4 + H+ + NADPH + O2 -> 12-oxo-20-hydroxy-LTB4 + H2O + NADP+  (cytosol)
   Genes: CYP4F11 or CYP4F22 or CYP4F2 or CYP4F8 or CYP4F3
   Evidence: PMID 9799565, 9862787, 11368003

10. MAR01109, EC 1.14.13.30
   12-oxo-20-hydroxy-LTB4 + H+ + NADPH + O2 -> 12-oxo-20-dihydroxy-LTB4 + H2O + NADP+  (cytosol)
   Genes: CYP4F11 or CYP4F22 or CYP4F2 or CYP4F8 or CYP4F3
   Evidence: PMID 9799565, 9862787, 11368003

11. MAR01111, EC 1.14.13.30
   12-oxo-20-dihydroxy-LTB4 + H+ + NADPH + O2 -> 12-oxo-20-trihydroxy-LTB4 + H2O + NADP+  (cytosol)
   Genes: CYP4F11 or CYP4F22 or CYP4F2 or CYP4F8 or CYP4F3
   Evidence: PMID 9799565, 9862787, 11368003

12. MAR01114
   12-oxo-20-carboxy-LTB4 + H+ + H2O <-> 12-oxo-20-trihydroxy-LTB4  (cytosol)
   Evidence: PMID 9799565, 9862787, 11368003

13. MAR01113
   12,20-dioxo-LTB4 + H2O <-> 12-oxo-20-dihydroxy-LTB4  (cytosol)
   Evidence: PMID 9799565, 9862787, 11368003

14. MAR01119, EC 2.5.1.18
   12-keto-LTB4 + GSH <-> 12-oxo-c-LTB3  (cytosol)
   Genes: MGST1 or GSTO2 or GSTP1 or MGST2 or GSTT2 or GSTZ1 or GSTT2B or GSTM1 or GSTM5 or GSTM3 or MGST3 or PTGES or GSTO1 or HPGDS or GSTM4 or GSTA4 or GSTA3 or GSTA5 or GSTK1 or GSTM2 or GSTA1 or GSTA2
   Evidence: PMID 8244977

15. MAR01123, EC 1.1.1.184
   10,11-dihydro-12R-hydroxy-LTC4 + NADP+ <-> 12-oxo-c-LTB3 + H+ + NADPH  (cytosol)
   Genes: DHRS4 or CBR1 or CBR3
   Evidence: PMID 8244977

16. MAR01228, EC 1.3.1.-
   12-keto-LTB4 + H+ + NADH -> 10,11-dihydro-12-oxo-LTB4 + NAD+  (cytosol)
   Genes: PTGR1 or HSD17B12 or TECRL
   Evidence: PMID 9862787, 8244977 Closed in the default model.

17. MAR01231, EC 1.1.1.184
   10,11-dihydro-12-oxo-LTB4 + H+ + NADPH -> 10,11-dihydro-LTB4 + NADP+  (cytosol)
   Genes: DHRS4 or CBR1 or CBR3
   Evidence: PMID 9862787, 8244977 Closed in the default model.

18. MAR01234, EC 1.14.13.30
   10,11-dihydro-LTB4 + H+ + NADPH + O2 -> 20-OH-10,11-dihydro-LTB4 + H2O + NADP+  (cytosol)
   Genes: CYP4F11 or CYP4F22 or CYP4F2 or CYP4F8 or CYP4F3
   Evidence: PMID 9862787, 8244977 Closed in the default model.

19. MAR01236, EC 1.14.13.30
   20-OH-10,11-dihydro-LTB4 + H+ + NADPH + O2 -> 10,11-dihydro-20-dihydroxy-LTB4 + H2O + NADP+  (cytosol)
   Genes: CYP4F11 or CYP4F22 or CYP4F2 or CYP4F8 or CYP4F3
   Evidence: PMID 9862787, 8244977 Closed in the default model.

20. MAR01238, EC 1.14.13.30
   10,11-dihydro-20-dihydroxy-LTB4 + H+ + NADPH + O2 -> 10,11-dihydro-20-trihydroxy-LTB4 + H2O + NADP+  (cytosol)
   Genes: CYP4F11 or CYP4F22 or CYP4F2 or CYP4F8 or CYP4F3
   Evidence: PMID 9862787, 8244977 Closed in the default model.

21. MAR01241
   10,11-dihydro-20-trihydroxy-LTB4 <-> 20-COOH-10,11-dihydro-LTB4 + H+ + H2O  (cytosol)

22. MAR01244, EC 1.1.1.184
   20-COOH-10,11-dihydro-LTB4 + NADP+ -> 20-COOH-LTB4 + H+ + NADPH  (cytosol)
   Genes: DHRS4 or CBR1 or CBR3
   Evidence: PMID 9862787, 8847485

23. MAR01132, EC 1.2.1.3
   20-COOH-LTB4 + 2 H+ + NADH <-> 20-oxo-LTB4 + H2O + NAD+  (cytosol)
   Genes: ALDH3A2 or ALDH2 or ALDH1B1 or ALDH9A1 or ALDH7A1
   Evidence: PMID 9799565, 9862787, 11368003

24. MAR01129, EC 1.1.1.1
   20-OH-LTB4 + NAD+ <-> 20-oxo-LTB4 + H+ + NADH  (cytosol)
   Genes: ADHFE1 or ADH6 or ADH1A or ADH7 or ADH1B or ADH5 or ADH4 or ADH1C
   Evidence: PMID 9862787, 11368003, 9799565

25. MAR01248, EC 6.2.1.3
   20-COOH-LTB4 + ATP + CoA -> 20-CoA-20-oxo-LTB4 + AMP + PPi  (cytosol)
   Genes: ACSL4 or ACSBG1 or ACSL3 or ACSBG2 or SLC27A2 or ACSL1 or ACSL6 or ACSL5 or MEIKIN
   Evidence: PMID 9784915 Closed in the default model.

26. MAR01263, EC 6.2.1.3
   10,11-dihydro-LTB4-CoA + AMP + PPi <-> 10,11-dihydro-LTB4 + ATP + CoA  (cytosol)
   Genes: ACSL4 or ACSBG1 or ACSL3 or ACSBG2 or SLC27A2 or ACSL1 or ACSL6 or ACSL5 or MEIKIN
   Evidence: PMID 9784915

27. MAR01285
   10,11-dihydro-12-epi-LTB4 <-> 10,11-dihydro-LTB4  (cytosol)
   Evidence: PMID 9862787, 8244977

28. MAR01126, EC 1.14.13.30
   H+ + leukotriene B4 + NADPH + O2 -> 20-OH-LTB4 + H2O + NADP+  (cytosol)
   Genes: CYP4F11 or CYP4F22 or CYP4F2 or CYP4F8 or CYP4F3

29. MAR01137, EC 1.14.13.30
   20-OH-LTB4 + H+ + NADPH + O2 -> 20-dihydroxy-LTB4 + H2O + NADP+  (cytosol)
   Genes: CYP4F11 or CYP4F22 or CYP4F2 or CYP4F8 or CYP4F3
   Evidence: PMID 9799565, 9862787, 11368003

30. MAR01139, EC 1.14.13.30
   20-dihydroxy-LTB4 + H+ + NADPH + O2 -> 20-trihydroxy-LTB4 + H2O + NADP+  (cytosol)
   Genes: CYP4F11 or CYP4F22 or CYP4F2 or CYP4F8 or CYP4F3
   Evidence: PMID 9799565, 9862787, 11368003

31. MAR01081, EC 4.4.1.20
   GSH + leukotriene A4 -> leukotriene C4  (cytosol)
   Genes: LTC4S
   Evidence: PMID 8052639, 7937884

32. MAR04796, EC 2.3.2.2
   H2O + leukotriene C4 -> glutamate + LTD4  (cytosol)
   Genes: GGT5 or GGT1 or GGTLC2 or GGT7 or GGT2P or GGT6 or GGTLC3
   Evidence: PMID 1968061 Closed in the default model.

33. MAR01092
   H2O + leukotriene A4 -> 12-epi-LTB4  (cytosol)

34. MAR01096, EC 1.13.11.31, 1.13.11.34
   H+ + leukotriene A4 + NADPH + O2 -> 5,6-epoxytetraene + H2O + NADP+  (nucleus)
   Genes: ALOX5 or ALOX12
   Evidence: PMID 10224163, 9870464, 11323741 Closed in the default model.

35. MAR01098, EC 1.1.1.-
   13,14-dihydro-15-oxo-lipoxin A4 + NADP+ <-> 15-oxo-lipoxin A4 + H+ + NADPH  (cytosol)
   Genes: HSD17B14 or HSD3B7 or DHRS2 or HTATIP2 or RDH10 or MDH1B or RDH12 or CBR4 or CTBP1 or RDH13 or BDH2 or HSD11B1L or SDR9C7 or SDR16C5 or HSD11B2 or SDR42E2 or SDR42E1 or WWOX or AKR1C1 or ADH5 or AKR1B10 or HSD17B11 or AKR1C4 or HSD17B8 or AKR1B15 or RDH14
   Evidence: PMID 10837478

36. MAR01097, EC 1.1.1.141
   15-oxo-lipoxin A4 + H+ + NADH <-> lipoxin A4 + NAD+  (cytosol)
   Genes: HPGD

37. MAR01099, EC 1.1.1.141
   13,14-dihydro-15-oxo-lipoxin A4 + H+ + NADPH <-> 13,14-dihydro-lipoxin A4 + NADP+  (cytosol)
   Genes: HPGD

38. MAR01101, EC 1.1.1.184
   leukotriene B4 + NAD+ -> 12-keto-LTB4 + H+ + NADH  (mitochondria)
   Genes: DHRS4 or CBR1 or CBR3
   Evidence: PMID 9862787, 11368003, 9799565 Closed in the default model.

39. MAR01120, EC 2.5.1.18
   12-keto-LTB4 + GSH <-> 12-oxo-c-LTB3  (mitochondria)
   Genes: MGST1 or GSTO2 or GSTP1 or MGST2 or GSTT2 or GSTZ1 or GSTT2B or GSTM1 or GSTM5 or GSTM3 or MGST3 or PTGES or GSTO1 or HPGDS or GSTM4 or GSTA4 or GSTA3 or GSTA5 or GSTK1 or GSTM2 or GSTA1 or GSTA2
   Evidence: PMID 8244977

40. MAR01124, EC 1.1.1.184
   10,11-dihydro-12R-hydroxy-LTC4 + NADP+ <-> 12-oxo-c-LTB3 + H+ + NADPH  (mitochondria)
   Genes: DHRS4 or CBR1 or CBR3
   Evidence: PMID 8244977

41. MAR01229, EC 1.3.1.-
   12-keto-LTB4 + H+ + NADH -> 10,11-dihydro-12-oxo-LTB4 + NAD+  (mitochondria)
   Genes: PTGR1 or HSD17B12 or TECRL
   Evidence: PMID 9862787, 8244977 Closed in the default model.

42. MAR01232, EC 1.1.1.184
   10,11-dihydro-12-oxo-LTB4 + H+ + NADPH -> 10,11-dihydro-LTB4 + NADP+  (mitochondria)
   Genes: DHRS4 or CBR1 or CBR3
   Evidence: PMID 9862787, 8244977 Closed in the default model.

43. MAR01102, EC 1.1.1.184
   leukotriene B4 + NADP+ -> 12-keto-LTB4 + H+ + NADPH  (mitochondria)
   Genes: DHRS4 or CBR1 or CBR3
   Evidence: PMID 7929234, 1326548

44. MAR01103, EC 1.1.1.184
   leukotriene B4 + NAD+ -> 12-keto-LTB4 + H+ + NADH  (endoplasmic reticulum)
   Genes: DHRS4 or CBR1 or CBR3
   Evidence: PMID 9862787, 11368003, 9799565

45. MAR01108, EC 1.14.13.30
   12-keto-LTB4 + H+ + NADPH + O2 -> 12-oxo-20-hydroxy-LTB4 + H2O + NADP+  (endoplasmic reticulum)
   Genes: CYP4F11 or CYP4F22 or CYP4F2 or CYP4F8 or CYP4F3
   Evidence: PMID 9799565, 9862787, 11368003

46. MAR01110, EC 1.14.13.30
   12-oxo-20-hydroxy-LTB4 + H+ + NADPH + O2 -> 12-oxo-20-dihydroxy-LTB4 + H2O + NADP+  (endoplasmic reticulum)
   Genes: CYP4F11 or CYP4F22 or CYP4F2 or CYP4F8 or CYP4F3
   Evidence: PMID 9799565, 9862787, 11368003

47. MAR01112, EC 1.14.13.30
   12-oxo-20-dihydroxy-LTB4 + H+ + NADPH + O2 -> 12-oxo-20-trihydroxy-LTB4 + H2O + NADP+  (endoplasmic reticulum)
   Genes: CYP4F11 or CYP4F22 or CYP4F2 or CYP4F8 or CYP4F3
   Evidence: PMID 9799565, 9862787, 11368003

48. MAR01115
   12-oxo-20-carboxy-LTB4 + H+ + H2O <-> 12-oxo-20-trihydroxy-LTB4  (endoplasmic reticulum)
   Evidence: PMID 9799565, 9862787, 11368003

49. MAR01121, EC 2.5.1.18
   12-keto-LTB4 + GSH <-> 12-oxo-c-LTB3  (endoplasmic reticulum)
   Genes: MGST1 or GSTO2 or GSTP1 or MGST2 or GSTT2 or GSTZ1 or GSTT2B or GSTM1 or GSTM5 or GSTM3 or MGST3 or PTGES or GSTO1 or HPGDS or GSTM4 or GSTA4 or GSTA3 or GSTA5 or GSTK1 or GSTM2 or GSTA1 or GSTA2
   Evidence: PMID 8244977

50. MAR01105, EC 1.1.1.184
   leukotriene B4 + NADP+ -> 12-keto-LTB4 + H+ + NADPH  (peroxisome)
   Genes: DHRS4 or CBR1 or CBR3
   Evidence: PMID 7929234, 1326548

51. MAR01122, EC 2.5.1.18
   12-keto-LTB4 + GSH <-> 12-oxo-c-LTB3  (peroxisome)
   Genes: MGST1 or GSTO2 or GSTP1 or MGST2 or GSTT2 or GSTZ1 or GSTT2B or GSTM1 or GSTM5 or GSTM3 or MGST3 or PTGES or GSTO1 or HPGDS or GSTM4 or GSTA4 or GSTA3 or GSTA5 or GSTK1 or GSTM2 or GSTA1 or GSTA2
   Evidence: PMID 8244977

52. MAR01125, EC 1.1.1.184
   10,11-dihydro-12R-hydroxy-LTC4 + NADP+ <-> 12-oxo-c-LTB3 + H+ + NADPH  (peroxisome)
   Genes: DHRS4 or CBR1 or CBR3
   Evidence: PMID 8244977

53. MAR01230, EC 1.3.1.-
   12-keto-LTB4 + H+ + NADH -> 10,11-dihydro-12-oxo-LTB4 + NAD+  (peroxisome)
   Genes: PTGR1 or HSD17B12 or TECRL
   Evidence: PMID 9862787, 8244977

54. MAR01233, EC 1.1.1.184
   10,11-dihydro-12-oxo-LTB4 + H+ + NADPH -> 10,11-dihydro-LTB4 + NADP+  (peroxisome)
   Genes: DHRS4 or CBR1 or CBR3
   Evidence: PMID 9862787, 8244977 Closed in the default model.

55. MAR01282, EC 1.1.1.184
   10,11-dihydro-12-epi-LTB4 + NADP+ <-> 10,11-dihydro-12-oxo-LTB4 + H+ + NADPH  (peroxisome)
   Genes: DHRS4 or CBR1 or CBR3

56. MAR01106, EC 1.1.1.184
   leukotriene B4 + NAD+ -> 12-keto-LTB4 + H+ + NADH  (peroxisome)
   Genes: DHRS4 or CBR1 or CBR3
   Evidence: PMID 9862787, 11368003, 9799565 Closed in the default model.

57. MAR01116, EC 1.1.1.184
   12-oxo-10,11-dihydro-20-COOH-LTB4 + NADP+ <-> 12-oxo-20-carboxy-LTB4 + H+ + NADPH  (cytosol)
   Genes: DHRS4 or CBR1 or CBR3
   Evidence: PMID 8244977, 9862787

58. MAR01117, EC 1.1.1.184
   12-oxo-10,11-dihydro-20-COOH-LTB4 + NADP+ <-> 12-oxo-20-carboxy-LTB4 + H+ + NADPH  (endoplasmic reticulum)
   Genes: DHRS4 or CBR1 or CBR3
   Evidence: PMID 8244977, 9862787

59. MAR01127, EC 1.14.13.30
   H+ + leukotriene B4 + NADPH + O2 -> 20-OH-LTB4 + H2O + NADP+  (mitochondria)
   Genes: CYP4F11 or CYP4F22 or CYP4F2 or CYP4F8 or CYP4F3

60. MAR01130, EC 1.1.1.1
   20-OH-LTB4 + NAD+ <-> 20-oxo-LTB4 + H+ + NADH  (mitochondria)
   Genes: ADHFE1 or ADH6 or ADH1A or ADH7 or ADH1B or ADH5 or ADH4 or ADH1C
   Evidence: PMID 9862787, 11368003, 9799565

61. MAR01133, EC 1.2.1.3
   20-COOH-LTB4 + 2 H+ + NADH <-> 20-oxo-LTB4 + H2O + NAD+  (mitochondria)
   Genes: ALDH3A2 or ALDH2 or ALDH1B1 or ALDH9A1 or ALDH7A1
   Evidence: PMID 9799565, 9862787, 11368003

62. MAR01128, EC 1.14.13.30
   H+ + leukotriene B4 + NADPH + O2 -> 20-OH-LTB4 + H2O + NADP+  (endoplasmic reticulum)
   Genes: CYP4F11 or CYP4F22 or CYP4F2 or CYP4F8 or CYP4F3 Closed in the default model.

63. MAR01131, EC 1.1.1.1
   20-OH-LTB4 + NAD+ -> 20-oxo-LTB4 + H+ + NADH  (endoplasmic reticulum)
   Genes: ADHFE1 or ADH6 or ADH1A or ADH7 or ADH1B or ADH5 or ADH4 or ADH1C
   Evidence: PMID 9862787, 11368003, 9799565 Closed in the default model.

64. MAR01138, EC 1.14.13.30
   20-OH-LTB4 + H+ + NADPH + O2 -> 20-dihydroxy-LTB4 + H2O + NADP+  (endoplasmic reticulum)
   Genes: CYP4F11 or CYP4F22 or CYP4F2 or CYP4F8 or CYP4F3
   Evidence: PMID 9799565, 9862787, 11368003 Closed in the default model.

65. MAR01136
   20-dihydroxy-LTB4 -> 20-oxo-LTB4 + H2O  (endoplasmic reticulum)
   Evidence: PMID 9799565, 9862787, 11368003 Closed in the default model.

66. MAR01140, EC 1.14.13.30
   20-dihydroxy-LTB4 + H+ + NADPH + O2 -> 20-trihydroxy-LTB4 + H2O + NADP+  (endoplasmic reticulum)
   Genes: CYP4F11 or CYP4F22 or CYP4F2 or CYP4F8 or CYP4F3
   Evidence: PMID 9799565, 9862787, 11368003 Closed in the default model.

67. MAR01134, EC 1.2.1.3
   20-COOH-LTB4 + 2 H+ + NADH -> 20-oxo-LTB4 + H2O + NAD+  (endoplasmic reticulum)
   Genes: ALDH3A2 or ALDH2 or ALDH1B1 or ALDH9A1 or ALDH7A1
   Evidence: PMID 9799565, 9862787, 11368003 Closed in the default model.

68. MAR01142
   20-COOH-LTB4 + H+ + H2O -> 20-trihydroxy-LTB4  (endoplasmic reticulum)
   Evidence: PMID 9799565, 9862787, 11368003 Closed in the default model.

69. MAR01146, EC 1.1.1.184
   5-oxo-6-trans-LTB4 + H+ + NADPH <-> 6-trans-LTB4 + NADP+  (cytosol)
   Genes: DHRS4 or CBR1 or CBR3
   Evidence: PMID 9694844

70. MAR01147, EC 1.1.1.184
   5-oxo-6-trans-LTB4 + H+ + NADPH <-> 6-trans-LTB4 + NADP+  (mitochondria)
   Genes: DHRS4 or CBR1 or CBR3
   Evidence: PMID 9694844

71. MAR01148, EC 1.1.1.184
   5-oxo-6-trans-LTB4 + H+ + NADPH <-> 6-trans-LTB4 + NADP+  (peroxisome)
   Genes: DHRS4 or CBR1 or CBR3
   Evidence: PMID 9694844

72. MAR01149
   5-oxo-6-trans-LTB4 + H+ + NADPH <-> 6,7-dihydro-5-oxo-LTB4 + NADP+  (cytosol)
   Genes: CYP3A43 or CYP2D6 or CYP3A5 or CYP2C18 or CYP2E1 or CYP2J2 or CYP19A1 or CYP1B1 or CYP2C9 or CYP2C8 or CYP1A1 or CYP1A2 or CYP4B1 or CYP2U1 or CYP3A4 or CYP3A7 or CYP2S1 or CYP4F11 or CYP4Z1 or CYP4F12 or CYP4X1 or CYP4F8 or CYP2B6 or CYP2F1 or CYP2A13 or CYP2A7 or CYP2A6 or CYP3A7-CYP3A51P

73. MAR01153, EC 1.14.14.1
   6,7-dihydro-5-oxo-LTB4 + H+ + NADPH <-> 6,7-dihydro-LTB4 + NADP+  (cytosol)
   Genes: CYP3A43 or CYP2D6 or CYP3A5 or CYP2C18 or CYP2E1 or CYP2J2 or CYP19A1 or CYP1B1 or CYP2C9 or CYP2C8 or CYP1A1 or CYP1A2 or CYP4B1 or CYP2U1 or CYP3A4 or CYP3A7 or CYP2C19 or CYP2S1 or CYP4F11 or CYP4Z1 or CYP4F12 or CYP4X1 or CYP4F8 or CYP2B6 or CYP2F1 or CYP2A13 or CYP2A7 or CYP2A6 or CYP3A7-CYP3A51P
   Evidence: PMID 9694844

74. MAR01157, EC 6.2.1.3
   5-oxo-12(R)-hydroxy-eicosa-(8E,10E,14Z)-trienoyl-CoA + AMP + PPi <-> 6,7-dihydro-5-oxo-LTB4 + ATP + CoA  (cytosol)
   Genes: ACSL4 or ACSBG1 or ACSL3 or ACSBG2 or SLC27A2 or ACSL1 or ACSL6 or ACSL5 or MEIKIN
   Evidence: PMID 9784915

75. MAR01150
   5-oxo-6-trans-LTB4 + H+ + NADPH <-> 6,7-dihydro-5-oxo-LTB4 + NADP+  (mitochondria)
   Genes: CYP3A43 or CYP2D6 or CYP3A5 or CYP2C18 or CYP2E1 or CYP2J2 or CYP19A1 or CYP1B1 or CYP2C9 or CYP2C8 or CYP1A1 or CYP1A2 or CYP4B1 or CYP2U1 or CYP3A4 or CYP3A7 or CYP2S1 or CYP4F11 or CYP4Z1 or CYP4F12 or CYP4X1 or CYP4F8 or CYP2B6 or CYP2F1 or CYP2A13 or CYP2A7 or CYP2A6 or CYP3A7-CYP3A51P

76. MAR01154, EC 1.14.14.1
   6,7-dihydro-5-oxo-LTB4 + H+ + NADPH <-> 6,7-dihydro-LTB4 + NADP+  (mitochondria)
   Genes: CYP3A43 or CYP2D6 or CYP3A5 or CYP2C18 or CYP2E1 or CYP2J2 or CYP19A1 or CYP1B1 or CYP2C9 or CYP2C8 or CYP1A1 or CYP1A2 or CYP4B1 or CYP2U1 or CYP3A4 or CYP3A7 or CYP2C19 or CYP2S1 or CYP4F11 or CYP4Z1 or CYP4F12 or CYP4X1 or CYP4F8 or CYP2B6 or CYP2F1 or CYP2A13 or CYP2A7 or CYP2A6 or CYP3A7-CYP3A51P
   Evidence: PMID 9694844

77. MAR01151
   5-oxo-6-trans-LTB4 + H+ + NADPH <-> 6,7-dihydro-5-oxo-LTB4 + NADP+  (endoplasmic reticulum)
   Genes: CYP3A43 or CYP2D6 or CYP3A5 or CYP2C18 or CYP2E1 or CYP2J2 or CYP19A1 or CYP1B1 or CYP2C9 or CYP2C8 or CYP1A1 or CYP1A2 or CYP4B1 or CYP2U1 or CYP3A4 or CYP3A7 or CYP2S1 or CYP4F11 or CYP4Z1 or CYP4F12 or CYP4X1 or CYP4F8 or CYP2B6 or CYP2F1 or CYP2A13 or CYP2A7 or CYP2A6 or CYP3A7-CYP3A51P

78. MAR01155, EC 1.14.14.1
   6,7-dihydro-5-oxo-LTB4 + H+ + NADPH <-> 6,7-dihydro-LTB4 + NADP+  (endoplasmic reticulum)
   Genes: CYP3A43 or CYP2D6 or CYP3A5 or CYP2C18 or CYP2E1 or CYP2J2 or CYP19A1 or CYP1B1 or CYP2C9 or CYP2C8 or CYP1A1 or CYP1A2 or CYP4B1 or CYP2U1 or CYP3A4 or CYP3A7 or CYP2C19 or CYP2S1 or CYP4F11 or CYP4Z1 or CYP4F12 or CYP4X1 or CYP4F8 or CYP2B6 or CYP2F1 or CYP2A13 or CYP2A7 or CYP2A6 or CYP3A7-CYP3A51P
   Evidence: PMID 9694844

79. MAR01152
   5-oxo-6-trans-LTB4 + H+ + NADPH <-> 6,7-dihydro-5-oxo-LTB4 + NADP+  (peroxisome)
   Genes: CYP3A43 or CYP2D6 or CYP3A5 or CYP2C18 or CYP2E1 or CYP2J2 or CYP19A1 or CYP1B1 or CYP2C9 or CYP2C8 or CYP1A1 or CYP1A2 or CYP4B1 or CYP2U1 or CYP3A4 or CYP3A7 or CYP2S1 or CYP4F11 or CYP4Z1 or CYP4F12 or CYP4X1 or CYP4F8 or CYP2B6 or CYP2F1 or CYP2A13 or CYP2A7 or CYP2A6 or CYP3A7-CYP3A51P

80. MAR01156, EC 1.14.14.1
   6,7-dihydro-5-oxo-LTB4 + H+ + NADPH <-> 6,7-dihydro-LTB4 + NADP+  (peroxisome)
   Genes: CYP3A43 or CYP2D6 or CYP3A5 or CYP2C18 or CYP2E1 or CYP2J2 or CYP19A1 or CYP1B1 or CYP2C9 or CYP2C8 or CYP1A1 or CYP1A2 or CYP4B1 or CYP2U1 or CYP3A4 or CYP3A7 or CYP2C19 or CYP2S1 or CYP4F11 or CYP4Z1 or CYP4F12 or CYP4X1 or CYP4F8 or CYP2B6 or CYP2F1 or CYP2A13 or CYP2A7 or CYP2A6 or CYP3A7-CYP3A51P
   Evidence: PMID 9694844

81. MAR01158, EC 6.2.1.3
   5-oxo-12(R)-hydroxy-eicosa-(8E,10E,14Z)-trienoyl-CoA + AMP + PPi -> 6,7-dihydro-5-oxo-LTB4 + ATP + CoA  (mitochondria)
   Genes: ACSL4 or ACSBG1 or ACSL3 or ACSBG2 or SLC27A2 or ACSL1 or ACSL6 or ACSL5 or MEIKIN
   Evidence: PMID 9784915 Closed in the default model.

82. MAR01159, EC 6.2.1.3
   5-oxo-12(R)-hydroxy-eicosa-(8E,10E,14Z)-trienoyl-CoA + AMP + PPi -> 6,7-dihydro-5-oxo-LTB4 + ATP + CoA  (endoplasmic reticulum)
   Genes: ACSL4 or ACSBG1 or ACSL3 or ACSBG2 or SLC27A2 or ACSL1 or ACSL6 or ACSL5 or MEIKIN
   Evidence: PMID 9784915 Closed in the default model.

83. MAR01160, EC 6.2.1.3
   5-oxo-12(R)-hydroxy-eicosa-(8E,10E,14Z)-trienoyl-CoA + AMP + PPi -> 6,7-dihydro-5-oxo-LTB4 + ATP + CoA  (peroxisome)
   Genes: ACSL4 or ACSBG1 or ACSL3 or ACSBG2 or SLC27A2 or ACSL1 or ACSL6 or ACSL5 or MEIKIN
   Evidence: PMID 9784915 Closed in the default model.